Tryptophan metabolism in Capnocytophaga canimorsus
Subsystem of 28188.12 (emmamglass/ProbioticsAndWomensHealth), a genome-scale metabolic model of Capnocytophaga canimorsus. It holds 4 reactions and 4 genes.
The model file names no subsystems; reactions are grouped by the subsystem or pathway that their identifiers have in BiGG, VMH, KEGG or MetaCyc, so a group may be only a fragment of its pathway.
Identifiers like ccm:Ccan_13250 are KEGG genes, often of other species, which seem to stand in for this genome's matching genes.

reaction | equation | compartment | EC | gene rule | PMID
rxn11962_c: Hydorogen-peroxide:hydrogen-peroxide oxidoreductase | 2 3-Hydroxyanthranilate + 4 O2 -> 2 O2- + Cinnavalininate + 2 H2O2 + 2 H+ | cytosol | 1.11.1.21, 1.11.1.6 | ccm:Ccan_13250 | -
rxn02743_c: 2-Aminomuconate Aminohydrolase | o-Aminomuconate + H2O -> 4-Oxalocrotonate + NH3 | cytosol | 3.5.99.5 | dko:I596_660 | -
rxn38702_c: Indole Acetamide Hydrolase | Indole-3-acetamide + H2O -> Indoleacetate + NH3 | cytosol | 3.5.1.4 | lagg:B0E33_10030 | -
rxn33618_c: 2-Oxoadipate Dehydrogenase Complex | NAD + CoA + 2-Oxoadipate <-> Glutaryl-CoA + NADH + CO2 | cytosol | 1.2.4.2, 1.8.1.4, 2.3.1.61 | ccm:Ccan_02880 | -